Lactobacillus plantarum strain NRCC1 (Tjmoutinho/Lactobacillus): Arginine and proline metabolism
Organism: Lactiplantibacillus plantarum
20 reactions and 18 genes.
The model file names no subsystems; reactions are grouped by the subsystem or pathway that their identifiers have in BiGG, VMH, KEGG or MetaCyc, so a group may be only a fragment of its pathway.

1. Creatinine iminohydrolase (rxn02090_c), EC 3.5.4.1, 3.5.4.21
   H2O + H+ + Creatinine <=> NH3 + N-Methylhydantoin  (cytosol)
   Genes: 1590_._263_._peg_._1135

2. gamma-glutamyl-gamma aminobutyric acid dehydrogenase (rxn05127_c), EC 1.2.1.-
   H2O + NADP + gamma-glutamyl-gamma-butyraldehyde => NADPH + 2 H+ + gamma-Glutamyl-GABA  (cytosol)
   Genes: 1590_._263_._peg_._2082

3. N2-Acetyl-L-ornithine:2-oxoglutarate aminotransferase (rxn01637_c), EC 2.6.1.11
   2-Oxoglutarate + N-Acetylornithine <=> L-Glutamate + 2-Acetamido-5-oxopentanoate  (cytosol)
   Genes: 1590_._263_._peg_._453

4. ATP:L-glutamate 5-phosphotransferase (rxn00179_c), EC 2.7.2.11
   ATP + L-Glutamate <=> ADP + L-Glutamyl 5-phosphate  (cytosol)
   Genes: 1590_._263_._peg_._14

5. L-glutamate-5-semialdehyde:NADP+ 5-oxidoreductase (phosphorylating) (rxn02373_c), EC 1.2.1.41
   NADPH + H+ + L-Glutamyl 5-phosphate => NADP + Phosphate + L-Glutamate5-semialdehyde  (cytosol)
   Genes: 1590_._263_._peg_._15

6. L-glutamate 5-semialdehyde dehydratase (spontaneous) (rxn02374_c)
   L-Glutamate5-semialdehyde => H2O + H+ + 1-Pyrroline-5-carboxylate  (cytosol)

7. L-Proline:NADP+ 5-oxidoreductase (rxn00931_c), EC 1.5.1.2
   NADP + L-Proline <=> NADPH + 2 H+ + 1-Pyrroline-5-carboxylate  (cytosol)
   Genes: 1590_._263_._peg_._482

8. L-Proline:NAD+ 5-oxidoreductase (rxn00929_c), EC 1.5.1.2
   NAD + L-Proline <=> NADH + 2 H+ + 1-Pyrroline-5-carboxylate  (cytosol)
   Genes: 1590_._263_._peg_._482

9. Acetyl-CoA:L-glutamate N-acetyltransferase (rxn00192_c), EC 2.3.1.1
   Acetyl-CoA + L-Glutamate => CoA + H+ + N-Acetyl-L-glutamate  (cytosol)
   Genes: 1590_._263_._peg_._451

10. N2-Acetyl-L-ornithine:L-glutamate N-acetyltransferase (rxn01636_c), EC 2.3.1.35
   L-Glutamate + N-Acetylornithine <=> Ornithine + N-Acetyl-L-glutamate  (cytosol)
   Genes: 1590_._263_._peg_._451

11. L-ornithine carboxy-lyase (putrescine-forming) (rxn00470_c), EC 4.1.1.17
   Ornithine + H+ => CO2 + Putrescine  (cytosol)
   Genes: 1590_._263_._peg_._1390

12. L-Arginine:4-aminobutanoate amidinotransferase (rxn01461_c), EC 2.1.4.1
   L-Arginine + GABA <=> Ornithine + 4-Guanidinobutanoate  (cytosol)
   Genes: 1590_._263_._peg_._2107 or 1590_._263_._peg_._2887 or 1590_._263_._peg_._2949

13. Carbamoyl-phosphate:L-ornithine carbamoyltransferase (rxn01019_c), EC 2.1.3.3
   Ornithine + Carbamoylphosphate => Phosphate + H+ + Citrulline  (cytosol)
   Genes: 1590_._263_._peg_._454

14. ATP:N-acetyl-L-glutamate 5-phosphotransferase (rxn01917_c), EC 2.7.2.8
   ATP + N-Acetyl-L-glutamate <=> ADP + n-acetylglutamyl-phosphate  (cytosol)
   Genes: 1590_._263_._peg_._452 or 1590_._263_._peg_._452

15. N-acetyl-L-glutamate-5-semialdehyde:NADP+ 5-oxidoreductase (phosphrylating) (rxn02465_c), EC 1.2.1.38
   NADPH + H+ + n-acetylglutamyl-phosphate => NADP + Phosphate + 2-Acetamido-5-oxopentanoate  (cytosol)
   Genes: 1590_._263_._peg_._450

16. 4-Guanidinobutanamide amidohydrolase (rxn02275_c), EC 3.5.1.4
   H2O + 4-Guanidinobutanamide => NH3 + 4-Guanidinobutanoate  (cytosol)
   Genes: 1590_._263_._peg_._383

17. carbamoyl-phosphate:N2-acetyl-L-ornithine carbamoyltransferase (rxn05012_c), EC 2.1.3.9
   Carbamoylphosphate + N-Acetylornithine => Phosphate + H+ + N-Acetyl-L-citrulline  (cytosol)
   Genes: 1590_._263_._peg_._2886 or 1590_._263_._peg_._882

18. 4-Aminobutyraldehyde:NAD+ oxidoreductase (rxn01459_c), EC 1.2.1.3
   H2O + NADP + 4-Aminobutanal => NADPH + 2 H+ + GABA  (cytosol)
   Genes: 1590_._263_._peg_._39

19. 4-aminobutanal:NAD+ 1-oxidoreductase (rxn01851_c), EC 1.2.1.-, 1.2.1.19, 1.2.1.3
   H2O + NAD + 4-Aminobutanal => NADH + 2 H+ + GABA  (cytosol)
   Genes: 1590_._263_._peg_._39 or 1590_._263_._peg_._2082

20. rxn05126 (rxn05126_c), EC 1.2.1.-
   H2O + NAD + gamma-glutamyl-gamma-butyraldehyde => NADH + 2 H+ + gamma-Glutamyl-GABA  (cytosol)
   Genes: 1590_._263_._peg_._2082